Biotin metabolism in an organism or community that the file does not name
Subsystem of Bacteroides_52 (cgj-tang/MAMBO_MCMC_run), a genome-scale metabolic model of an organism or community that the file does not name. It holds 3 reactions and 3 genes.
The model file names no subsystems; reactions are grouped by the subsystem or pathway that their identifiers have in BiGG, VMH, KEGG or MetaCyc, so a group may be only a fragment of its pathway.

1. 6-Carboxyhexanoyl-CoA:L-alanine C-carboxyhexanoyltransferase, EC 2.3.1.47
   L-Alanine + H+ + Pimeloyl-CoA -> CoA + CO2 + 8-Amino-7-oxononanoate  (cytosol_0)
   Genes: kb|g.3043.peg.1499

2. S-Adenosyl-L-methionine:8-amino-7-oxononanoate aminotransferase, EC 2.6.1.62
   S-Adenosyl-L-methionine + 8-Amino-7-oxononanoate <-> 7-8-Diaminononanoate + S-Adenosyl-4-methylthio-2-oxobutanoate  (cytosol_0)
   Genes: kb|g.3043.peg.1156

3. 7,8-Diaminononanoate:carbon-dioxide cyclo-ligase, EC 6.3.3.3
   ATP + CO2 + 7-8-Diaminononanoate -> ADP + Phosphate + 3 H+ + Dethiobiotin  (cytosol_0)
   Genes: kb|g.3043.peg.1696

Genes: kb|g.3043.peg.1499, kb|g.3043.peg.1696, kb|g.3043.peg.1156